One subsystem of ModelinRefCondition_fprica (SystemsBioinformatics/cbmpy), a genome-scale metabolic model of an organism or community that the file does not name: 10 reactions.
The model file names no subsystems; reactions are grouped by the subsystem or pathway that their identifiers have in BiGG, VMH, KEGG or MetaCyc, so a group may be only a fragment of its pathway.

reaction | equation | compartment | EC | gene rule | PMID
UDP-6-sulfo-6-deoxyglucose sulfohydrolase | H+ + UDPglucose + Sulfite → H2O + UDP-6-sulfoquinovose | cytosol | 3.13.1.1 | - | -
sulfoquinovosyltransferase  (n-C18_2) | H2O + 1,2-Diacyl-sn-glycerol (dioctadec-9-12-dienoyl, n-C18_2) + UDP-6-sulfoquinovose → H+ + UDP + Sulfoquinovosyldiacylglycerol (n-C18_2) | cytosol | - | - | -
sulfoquinovosyltransferase  (n-C18_0) | H2O + 1,2-Diacyl-sn-glycerol (dioctadecanoyl, n-C18_0) + UDP-6-sulfoquinovose → H+ + UDP + Sulfoquinovosyldiacylglycerol (n-C18_0) | cytosol | - | - | -
sulfoquinovosyltransferase  (n-C18_1) | H2O + 1,2-Diacyl-sn-glycerol (dioctadec-9-enoyl, n-C18_1) + UDP-6-sulfoquinovose → H+ + UDP + Sulfoquinovosyldiacylglycerol (n-C18_1) | cytosol | - | - | -
sulfoquinovosyltransferase  (n-C18_4) | H2O + 1,2-Diacyl-sn-glycerol (dioctadec-6-9-12-15-tetraenoyl, n-C18_4) + UDP-6-sulfoquinovose → H+ + UDP + Sulfoquinovosyldiacylglycerol (n-C18_4) | cytosol | - | - | -
sulfoquinovosyltransferase  (n-C18_3) | H2O + 1,2-Diacyl-sn-glycerol (dioctadec-9-12-15-trienoyl, n-C18_3) + UDP-6-sulfoquinovose → H+ + UDP + Sulfoquinovosyldiacylglycerol (n-C18_3) | cytosol | - | - | -
sulfoquinovosyltransferase  (n-C16_1) | H2O + 1,2-Diacyl-sn-glycerol (dihexadec-9-enoyl, n-C16_1) + UDP-6-sulfoquinovose → H+ + UDP + Sulfoquinovosyldiacylglycerol (n-C16_1) | cytosol | - | - | -
sulfoquinovosyltransferase  (n-C16_0) | H2O + 1,2-Diacyl-sn-glycerol (dihexadecanoyl, n-C16_0) + UDP-6-sulfoquinovose → H+ + UDP + Sulfoquinovosyldiacylglycerol (n-C16_0) | cytosol | - | - | -
sulfoquinovosyltransferase  (n-C18_1) | H2O + 1,2-Diacyl-sn-glycerol (dioctadec-11-enoyl, n-C18_1) + UDP-6-sulfoquinovose → H+ + UDP + Sulfoquinovosyldiacylglycerol (n-C18_1) | cytosol | - | - | -
sulfoquinovosyltransferase  (n-C18_3) | H2O + 1,2-Diacyl-sn-glycerol (dioctadec-6-9-12-trienoyl, n-C18_3) + UDP-6-sulfoquinovose → H+ + UDP + Sulfoquinovosyldiacylglycerol (n-C18_3) | cytosol | - | - | -

Subsystem: Sulfolipid Biosynthesis